Organism: Homo sapiens
Category: Metabolic

Description
A triglyceride (TG, triacylglycerol, TAG, or triacylglyceride) is an ester derived from glycerol and three fatty acids. Triglycerides are the main constituents of body fat in humans and other animals, as well as vegetable fat. They are also present in the blood to enable the bidirectional transference of adipose fat and blood glucose from the liver, and are a major component of human skin oils. (Wikipedia) De novo biosynthesis of triglycerides is also known as the phosphatidic acid pathway, and it is mainly associated with the liver and adipose tissue. All membrane-localized enzymes are coloured dark green in the image. First, dihydroxyacetone phosphate (or glycerone phosphate) from glycolysis is used by the cytosolic enzyme glycerol-3-phosphate dehydrogenase [NAD(+)] to synthesize sn-glycerol 3-phosphate. Second, the mitochondrial outer membrane enzyme glycerol-3-phosphate acyltransferase esterifies an acyl-group to the sn-1 position of sn-glycerol 3-phosphate to form 1-acyl-sn-glycerol 3-phosphate (lysophosphatidic acid or LPA). The next three steps are localized to the endoplasmic reticulum membrane. The enzyme 1-acyl-sn-glycerol-3-phosphate acyltransferase converts LPA into phosphatidic acid (1,2-diacyl-sn-glycerol 3-phosphate) by esterifying an acyl-group to the sn-2 position of the glycerol backbone. Next, magnesium-dependent phosphatidate phosphatase catalyzes the conversion of phosphatidic acid into diacylglycerol. Last, the enzyme diacylglycerol O-acyltransferase synthesizes triacylglycerol from diacylglycerol and a fatty acyl-CoA.

Proteins
Glycerol-3-phosphate acyltransferase 1, mitochondrial (GPAM, Q9HCL2); Glycerol-3-phosphate dehydrogenase [NAD(+)], cytoplasmic (GPD1, P21695); 1-acyl-sn-glycerol-3-phosphate acyltransferase alpha (AGPAT1, Q99943); Diacylglycerol O-acyltransferase 1 (DGAT1, O75907); Phosphatidate phosphatase LPIN1 (LPIN1, Q14693)

Metabolites
Coenzyme A; DG(15:0/20:3(8Z,11Z,14Z)/0:0); Dihomo-gamma-Linolenoyl-CoA; Dihydroxyacetone phosphate; Glycerol 3-phosphate; Hydrogen Ion; LPA(15:0/0:0); NAD; NADH; PA(15:0/20:3(8Z,11Z,14Z)); Pentadecanoyl-CoA; Phosphate; TG(15:0/20:3(8Z,11Z,14Z)/18:3(9Z,12Z,15Z)); Water; alpha-Linolenoyl-CoA

Reactions
1. NADH + Dihydroxyacetone phosphate + Hydrogen Ion => NAD + Glycerol 3-phosphate; enzyme: Glycerol-3-phosphate dehydrogenase [NAD(+)], cytoplasmic (GPD1)
2. Pentadecanoyl-CoA + Glycerol 3-phosphate => Coenzyme A + LPA(15:0/0:0); enzyme: Glycerol-3-phosphate acyltransferase 1, mitochondrial (GPAM)
3. Dihomo-gamma-Linolenoyl-CoA + LPA(15:0/0:0) => Coenzyme A + PA(15:0/20:3(8Z,11Z,14Z)); enzyme: 1-acyl-sn-glycerol-3-phosphate acyltransferase alpha (AGPAT1)
4. PA(15:0/20:3(8Z,11Z,14Z)) + Water => DG(15:0/20:3(8Z,11Z,14Z)/0:0) + Phosphate; enzyme: Phosphatidate phosphatase LPIN1 (LPIN1)
5. DG(15:0/20:3(8Z,11Z,14Z)/0:0) + alpha-Linolenoyl-CoA => Coenzyme A + TG(15:0/20:3(8Z,11Z,14Z)/18:3(9Z,12Z,15Z)); enzyme: Diacylglycerol O-acyltransferase 1 (DGAT1)

Linked pathways
Glycolysis via Dihydroxyacetone phosphate

References
PMID 18238778, PMID 21873652, PMID 16214399, PMID 8944226, PMID 24549054, PMID 7772607, PMID 14702039, PMID 17974005

Pathway: De Novo Triacylglycerol Biosynthesis TG(15:0/20:3(8Z,11Z,14Z)/18:3(9Z,12Z,15Z)) (SMP0032686, PW033586)